Ubiquinone and other terpenoid-quinone biosynthesis in Escherichia coli O104 H4 str LB226692
Subsystem of AGORA2 Escherichia coli O104 H4 str LB226692, a genome-scale metabolic model of Escherichia coli O104 H4 str LB226692, version 2.01. It holds 28 reactions and 17 genes.

- 2-Octaprenyl-3-methyl-6-methoxy-1,4-benzoquinone + Nicotinamide adenine dinucleotide phosphate - reduced + O2 -> Water + Nicotinamide adenine dinucleotide phosphate + 2-Octaprenyl-3-methyl-5-hydroxy-6-methoxy-1,4-benzoquinone in the cytosol. oxidoreductase (EC 1.14.13.-), encoded by 1040638.5.715_16.peg.
- S-Adenosyl-L-methionine + 2-Octaprenyl-3-methyl-5-hydroxy-6-methoxy-1,4-benzoquinone <-> S-Adenosyl-L-homocysteine + Ubiquinone-8 in the cytosol. 3-demethylubiquinone-9 3-o-methyltransferase (EC 2.1.1.64), encoded by 1040638.5.2521_11.peg or 1040638.5.2521_11.peg.
- S-Adenosyl-L-homocysteine + Menaquinol 7 + Nicotinamide adenine dinucleotide phosphate -> 2-Demethylmenaquinone 7 + S-Adenosyl-L-methionine + Nicotinamide adenine dinucleotide phosphate - reduced in the cytosol. S-adenosylmethione,2-demthylmenaquinone methyltransferase (menaquinone 7), no gene assigned.
- 2-Demethylmenaquinone 7 + Carbon dioxide + Nicotinamide adenine dinucleotide - reduced + Diphosphate -> 1,4-Dihydroxy-2-naphthoate + all-trans-Heptaprenyl diphosphate + Nicotinamide adenine dinucleotide in the cytosol. 1,4-dihydroxy-2-naphthoate polyprenyltransferase (EC 2.5.1.74), no gene assigned.
- 1,4-Dihydroxy-2-naphthoate + all-trans-Octaprenyl diphosphate -> 2-Demethylmenaquinone 8 + Carbon dioxide + proton + Diphosphate in the cytosol. 1,4-dihydroxy-2-naphthoate octaprenyltransferase, encoded by 1040638.5.4499.peg.
- 2-Demethylmenaquinone 8 + S-Adenosyl-L-methionine <-> S-Adenosyl-L-homocysteine + proton + Menaquinone 8 in the cytosol. S-adenosylmethione:2-demthylmenaquinone methyltransferase (menaquinone 8), encoded by 1040638.5.4398.peg.
- 1,4-Dihydroxy-2-naphthoate + proton + all-trans-Octaprenyl diphosphate -> 2-Demethylmenaquinol 8 + Carbon dioxide + Diphosphate in the cytosol. 1,4-dihydroxy-2-naphthoate octaprenyltransferase (EC 2.5.1.74), no gene assigned.
- 2-Demethylmenaquinol 8 + S-Adenosyl-L-methionine -> S-Adenosyl-L-homocysteine + proton + Menaquinol 8 in the cytosol. S-adenosylmethione:2-demthylmenaquinole methyltransferase (menaquinone 8) (EC 2.1.1.163), no gene assigned.
- 2-Octaprenyl-3-methyl-5-hydroxy-6-methoxy-1,4-benzoquinol + S-Adenosyl-L-methionine -> S-Adenosyl-L-homocysteine + proton + Ubiquinol-8 in the cytosol. 3-Dimethylubiquinonol 3-methyltransferase (EC 2.1.1.64), no gene assigned.
- 2-Octaprenyl-6-hydroxyphenol + S-Adenosyl-L-methionine -> 2-Octaprenyl-6-methoxyphenol + S-Adenosyl-L-homocysteine + proton in the cytosol. 2-octaprenyl-6-hydroxyphenol methylase (EC 2.1.1.222, 2.1.1.64), encoded by 1040638.5.2521_11.peg or 1040638.5.2521_11.peg.
- 2-Octaprenyl-6-methoxyphenol + O2 -> 2-Octaprenyl-6-methoxy-1,4-benzoquinone + Water in the cytosol. 2-octaprenyl-6-methoxyphenol hydroxylase (EC 1.14.13.-), encoded by 1040638.5.3250.peg.
- 2-Octaprenyl-6-methoxyphenol + 2 ATP + 3 Water + Nicotinamide adenine dinucleotide -> 2-Octaprenyl-6-methoxy-1,4-benzoquinol + 2 ADP + 3 proton + Nicotinamide adenine dinucleotide - reduced + 2 hydrogenphosphate in the cytosol. 2-octaprenyl-6-methoxyphenol hydroxylase (anaerobic) (EC 1.14.13.-), no gene assigned.
- 2-Octaprenyl-6-methoxy-1,4-benzoquinol + S-Adenosyl-L-methionine -> 2-Octaprenyl-3-methyl-6-methoxy- 1,4-benzoquinol + S-Adenosyl-L-homocysteine + proton in the cytosol. 2-Octaprenyl-6-methoxy-benzoquinol methylase (EC 2.1.1.201), no gene assigned.
- 2-Octaprenyl-3-methyl-6-methoxy- 1,4-benzoquinol + 2 ATP + 3 Water + Nicotinamide adenine dinucleotide -> 2-Octaprenyl-3-methyl-5-hydroxy-6-methoxy-1,4-benzoquinol + 2 ADP + 3 proton + Nicotinamide adenine dinucleotide - reduced + 2 hydrogenphosphate in the cytosol. 2-Octaprenyl-3-methyl-6-methoxy-1,4-benzoquinol hydroxylase (anaerobic) (EC 1.14.13.-), no gene assigned.
- chorismate -> 4-hydroxybenzoate + Pyruvate in the cytosol. Chorismate pyruvate lyase (EC 4.1.3.40), encoded by 1040638.5.4622_1.peg.
- 4-hydroxybenzoate + all-trans-Octaprenyl diphosphate -> 3-Octaprenyl-4-hydroxybenzoate + Diphosphate in the cytosol. Hydroxybenzoate octaprenyltransferase (EC 2.5.1.39), encoded by 1040638.5.4623_4.peg.
- 3-Octaprenyl-4-hydroxybenzoate + proton -> 2-Octaprenylphenol + Carbon dioxide in the cytosol. Octaprenyl-hydroxybenzoate decarboxylase (EC 4.1.1.-), encoded by 1040638.5.4406_6.peg.
- 2-Octaprenylphenol + proton + Nicotinamide adenine dinucleotide phosphate - reduced + O2 -> 2-Octaprenyl-6-hydroxyphenol + Water + Nicotinamide adenine dinucleotide phosphate in the cytosol. R04987 (EC 1.14.13.-), encoded by 1040638.5.3249.peg.
- 2-Octaprenylphenol + 2 ATP + 3 Water + Nicotinamide adenine dinucleotide -> 2-Octaprenyl-6-hydroxyphenol + 2 ADP + 3 proton + Nicotinamide adenine dinucleotide - reduced + 2 hydrogenphosphate in the cytosol. 2-Octaprenylphenol hydroxylase (anaerobic), no gene assigned.
- 2-Oxoglutarate + proton + Isochorismate <-> 2-Succinyl-6-hydroxy-2,4-cyclohexadiene-1-carboxylate + Carbon dioxide + Pyruvate in the cytosol. 2 succinyl 6 hydroxy 2 4 cyclohexadiene 1 carboxylate synthase (EC 4.2.99.20, 2.2.1.9), no gene assigned.
- 2-Succinyl-6-hydroxy-2,4-cyclohexadiene-1-carboxylate -> Water + o-Succinylbenzoate in the cytosol. O-succinylbenzoate-CoA synthase (EC 4.2.1.-), encoded by 1040638.5.2549.peg.
- ATP + Coenzyme A + o-Succinylbenzoate -> AMP + Diphosphate + O-Succinylbenzoyl-CoA in the cytosol. o-succinylbenzoate-CoA ligase (EC 6.2.1.26), encoded by 1040638.5.2548.peg.
- proton + O-Succinylbenzoyl-CoA -> 1,4-Dihydroxy-2-naphthoyl-CoA + Water in the cytosol. 1,4-dihydroxy-2-naphthoyl-CoA synthase, encoded by Escherichia_coli_O104_H4_str_LB226692__.RAST.CDS.3152.
- 1,4-Dihydroxy-2-naphthoyl-CoA + Water -> Coenzyme A + 1,4-Dihydroxy-2-naphthoate + proton in the cytosol. 1,4-dihydroxy-2-naphthoyl-CoA hydrolase, encoded by 1040638.5.1873.peg.
- O-Succinylbenzoyl-CoA -> Coenzyme A + 1,4-Dihydroxy-2-naphthoate in the cytosol. naphthoate synthase (EC 4.1.3.36), encoded by 1040638.5.2550.peg.
- chorismate <-> Isochorismate in the cytosol. isochorismate synthase (EC 5.4.99.6), encoded by 1040638.5.2553.peg.
- 2-Oxoglutarate + proton + Isochorismate -> 2-Succinyl-5-enolpyruvyl-6-hydroxy-3-cyclohexene-1-carboxylate + Carbon dioxide in the cytosol. 2-succinyl-5-enolpyruvyl-6-hydroxy-3-cyclohexene-1-carboxylic-acid synthase (EC 2.2.1.9), encoded by 1040638.5.2552.peg.
- 2-Succinyl-5-enolpyruvyl-6-hydroxy-3-cyclohexene-1-carboxylate -> 2-Succinyl-6-hydroxy-2,4-cyclohexadiene-1-carboxylate + Pyruvate in the cytosol. 2-succinyl-6-hydroxy-2,4-cyclohexadiene-1-carboxylate synthase (EC 4.2.99.20), encoded by 1040638.5.2551.peg.

Genes: 1040638.5.715_16.peg, 1040638.5.3250.peg, 1040638.5.4398.peg, 1040638.5.4622_1.peg, 1040638.5.4499.peg, Escherichia_coli_O104_H4_str_LB226692__.RAST.CDS.3152, 1040638.5.2521_11.peg, 1040638.5.4623_4.peg, 1040638.5.2553.peg, 1040638.5.1873.peg, 1040638.5.3249.peg, 1040638.5.2550.peg, 1040638.5.4406_6.peg, 1040638.5.2552.peg, 1040638.5.2551.peg, 1040638.5.2548.peg, 1040638.5.2549.peg